Model Exported from COBRA Toolbox (emilpaulitz/PCM): ABA precursors
Organism: Arabidopsis thaliana
5 reactions and 2 genes.

reaction | equation | compartment | EC | gene rule | PMID
violaxanthin-neoxanthin isomerase (epoxide-opening) | Violaxanthin <=> neoxanthin | chloroplast | 5.3.99.9 | - | -
rxn04758 | neoxanthin <=> 9'-cis-Neoxanthin | chloroplast | 1.14.15.24 | lcl_VAHF01000002.1_prot_TXG71006.1_2863 or lcl_VAHF01000011.1_prot_TXG50556.1_398 | -
9'-cis-Neoxanthin:9-cis-epoxycarotenoid dioxygenase | O2, oxygen + 9'-cis-Neoxanthin <=> Xanthoxin + C25-Allenic-apo-aldehyde | chloroplast | 1.13.11.51 | - | -
Xanthoxin transporter, precursor for ABA production | Xanthoxin [chloroplast] => Xanthoxin [cytosol] | several | - | - | -
Boundary reactions, chloroplast, leaves the system: C25-Allenic-apo-aldehyde.